A KEGG organism pathway
Organism: Streptococcus mutans UA159-FR (Prokaryotes > Bacteria > Bacilli > Streptococcus)
Derived from the reference map by orthology, which does not show that the pathway is active here.

Interactions and regulation (reference wiring, genes placed by orthology):
  Bacitracin/Ramoplanin A2/Vancomycin is linked to liaS (relation type not given).
  liaS activates liaR by phosphorylation.
  liaR induces expression of liaS and liaR.
  SMUFR_1344 [desK] activates SMUFR_1343 [desR] by phosphorylation.
  SMUFR_1315 [vicK] activates SMUFR_1316 [vicR] by phosphorylation.
  SMUFR_1316 [vicR] induces expression of SMUFR_0792 [gtfB_C_D]/SMUFR_0875 [gtfB_C_D]/SMUFR_0876 [gtfB_C_D].
  Bacitracin is linked to SMUFR_0878 [braE] (relation type not given).
  ciaH inhibits ciaR.
  ciaR induces expression of ciaR and ciaH.
  SMUFR_0574 [nisK] activates SMUFR_0573 [nisR] by phosphorylation.
  SMUFR_0573 [nisR] induces expression of SMUFR_0574 [nisK], SMUFR_0573 [nisR], SMUFR_0569 [nisF], SMUFR_0570 [nisE] and SMUFR_0571 [nisG].
  lytS activates lytT by phosphorylation.
  lytT induces expression of SMUFR_0499 [lrgA] and SMUFR_0498 [lrgB].
  agrC activates agrA by phosphorylation.
  SMUFR_0878 [braE] activates SMUFR_0880 [braS].
  SMUFR_0880 [braS] activates SMUFR_0879 [braR] by phosphorylation.
  SMUFR_0879 [braR] induces expression of SMUFR_0878 [braE].

Genes:
  SMUFR_0792: dextransucrase [K00689; EC 2.4.1.5]
  SMUFR_0875: dextransucrase [K00689; EC 2.4.1.5]
  SMUFR_0876: dextransucrase [K00689; EC 2.4.1.5]
  ampC (SMUFR_0009): beta-lactamase class C [K01467; EC 3.5.2.6]
  citF (SMUFR_0890): citrate lyase subunit alpha / citrate CoA-transferase [K01643; EC 2.8.3.10]
  citE (SMUFR_0889): citrate lyase subunit beta / citryl-CoA lyase [K01644; EC 4.1.3.34]
  citD (SMUFR_0888): citrate lyase subunit gamma (acyl carrier protein) [K01646]
  SMUFR_1249: UDP-N-acetylglucosamine 2-epimerase (non-hydrolysing) [K01791; EC 5.1.3.14]
  citC (SMUFR_0881): [citrate (pro-3S)-lyase] ligase [K01910; EC 6.2.1.22]
  glnA (SMUFR_0310): glutamate--ammonia ligase [K01915; EC 6.3.1.2]
  pstS (SMUFR_0995): phosphate transport system substrate-binding protein [K02040]
  dnaA (SMUFR_0001): chromosomal replication initiator protein [K02313]
  SMUFR_1471: D-alanine--poly(phosphoribitol) ligase subunit 1 [K03367; EC 6.1.1.13]
  SMUFR_1470: membrane protein involved in D-alanine export [K03739]
  SMUFR_1468: D-alanine transfer protein [K03740]
  SMUFR_1439: nitrogen regulatory protein P-II 1 [K04751]
  SMUFR_1877: serine protease Do [K04771; EC 3.4.21.107]
  SMUFR_0499: holin-like protein [K05338]
  SMUFR_0498: holin-like protein LrgB [K05339]
  citX (SMUFR_0891): holo-ACP synthase [K05964; EC 2.7.7.61]
  citG (SMUFR_0882): triphosphoribosyl-dephospho-CoA synthase [K05966; EC 2.4.2.52]
  SMUFR_0063: zinc D-Ala-D-Ala carboxypeptidase [K07260; EC 3.4.17.14]
  SMUFR_1315: two-component system, OmpR family, sensor histidine kinase VicK [K07652; EC 2.7.13.3]
  SMUFR_1316: two-component system, OmpR family, response regulator VicR [K07668]
  SMUFR_1343: two-component system, NarL family, response regulator DesR [K07693]
  lytS (SMUFR_0501): two-component system, LytTR family, sensor histidine kinase LytS [K07704; EC 2.7.13.3]
  lytT (SMUFR_0500): two-component system, LytTR family, response regulator LytT [K07705]
  agrC (SMUFR_1659): two-component system, LytTR family, sensor histidine kinase AgrC [K07706; EC 2.7.13.3]
  agrA (SMUFR_1660): two-component system, LytTR family, response regulator AgrA [K07707]
  SMUFR_1344: two-component system, NarL family, sensor histidine kinase DesK [K07778; EC 2.7.13.3]
  liaS (SMUFR_0417): two-component system, NarL family, sensor histidine kinase LiaS [K11617; EC 2.7.13.3]
  liaR (SMUFR_0418): two-component system, NarL family, response regulator LiaR [K11618]
  comX1_2 (SMUFR_1734): competence protein ComX [K12296]
  SMUFR_1469: D-alanine--poly(phosphoribitol) ligase subunit 2 [K14188; EC 6.1.1.13]
  ciaH (SMUFR_0986): two-component system, OmpR family, sensor histidine kinase CiaH [K14982; EC 2.7.13.3]
  ciaR (SMUFR_0987): two-component system, OmpR family, response regulator CiaR [K14983]
  SMUFR_1667: two-component system, OmpR family, response regulator ArlR [K18941]
  SMUFR_0880: two-component system, OmpR family, sensor histidine kinase BraS/BceS [K19081; EC 2.7.13.3]
  SMUFR_0879: two-component system, OmpR family, response regulator protein BraR/BceR [K19082]
  SMUFR_0878: bacitracin transport system permease protein [K19084]
  SMUFR_0574: two-component system, OmpR family, lantibiotic biosynthesis sensor histidine kinase NisK/SpaK [K20487; EC 2.7.13.3]
  SMUFR_0573: two-component system, OmpR family, lantibiotic biosynthesis response regulator NisR/SpaR [K20488]
  SMUFR_0569: lantibiotic transport system ATP-binding protein [K20490]
  SMUFR_0570: lantibiotic transport system permease protein [K20491]
  SMUFR_0571: lantibiotic transport system permease protein [K20492]
  SMUFR_0055: low molecular weight protein-tyrosine phosphatase [K25307; EC 3.1.3.48]

This pathway is Two-component system - Streptococcus mutans UA159-FR.
KEGG pathway smua02020
Class: Environmental Information Processing > Signal transduction
